A KEGG organism pathway
Organism: Micromonospora sp. FIMYZ51 (Prokaryotes > Bacteria > Actinomycetota > Micromonospora)
The steps and any description are KEGG's general ones. This genome's genes are matched to them by orthology.
Only part of this genome's gene assignments is listed here.

[Genes]
  eno (QQG74_02485): enolase 1/2/3 [K01689; EC 4.2.1.11]
  eno (QQG74_04655): enolase 1/2/3 [K01689; EC 4.2.1.11]
  rho (QQG74_26355): transcription termination factor Rho [K03628]
  QQG74_11395: RecQ family ATP-dependent DNA helicase [K03654; EC 5.6.2.4]
  dnaK (QQG74_00645): molecular chaperone DnaK [K04043]
  groL (QQG74_27585): chaperonin GroEL [K04077; EC 5.6.1.7]
  groL (QQG74_29195): chaperonin GroEL [K04077; EC 5.6.1.7]
  QQG74_18820: DEAD/DEAH box helicase [K05592; EC 5.6.2.7]
  rny (QQG74_08095): ribonucrease Y [K18682; EC 3.1.-.-]

The pathway described above: RNA degradation - Micromonospora sp. FIMYZ51
KEGG pathway micf03018
Class: Genetic Information Processing > Folding, sorting and degradation
